Path2Models BMID000000141834: Phenylalanine metabolism
Organism: Corynebacterium diphtheriae (strain INCA 402)
14 reactions and 13 genes.
The model assigns no subsystems; reactions are grouped by the KEGG pathway of their KEGG reaction, so a group may be only a fragment of its pathway. Arrows are two-way because the pipeline did not curate directions.

reaction | equation | compartment | EC | gene rule | PMID
MNXR32168_i: L-Phenylalanine:2-oxoglutarate aminotransferase | 2-oxoglutarate + L-phenylalanine ⇌ keto-phenylpyruvate + L-glutamate | intracellular | 2.6.1.1, 2.6.1.24, 2.6.1.42, 2.6.1.5, 2.6.1.57, 2.6.1.58, 2.6.1.60, 2.6.1.7, 2.6.1.9 | CDB402_0145 or CDB402_1470 or CDB402_1572 or MetaCyc_GI1X_185_MONOMER or MetaCyc_GI1X_1843_MONOMER | -
MNXR7121_i: L-phenylalanine:NAD+ oxidoreductase (deaminating) | H2O + NAD(+) + L-phenylalanine ⇌ H(+) + NADH(2-) + NH4(+) + keto-phenylpyruvate | intracellular | 1.4.1.20, 1.4.1.9 | CDB402_0145 or CDB402_1470 or CDB402_1572 | -
MNXR15084_i: Phenylethylalcohol:NAD+ oxidoreductase | H(+) + NADH(2-) + phenylacetaldehyde ⇌ 2-phenylethanol + NAD(+) | intracellular | 1.1.1.1, 1.1.1.90 | MetaCyc_GI1X_2013_MONOMER | -
MNXR353_i: acetaldehyde:NAD+ oxidoreductase (CoA-acetylating) | H(+) + NADH(2-) + acetyl-CoA(4-) ⇌ CoA + acetaldehyde + NAD(+) | intracellular | 1.2.1.10 | MetaCyc_GI1X_2014_MONOMER | -
MNXR60328_i: (S)-3-hydroxyacyl-CoA:NAD+ oxidoreductase | H(+) + NADH(2-) + 3-oxoadipyl-CoA(5-) ⇌ 3-hydroxyadipyl-CoA + NAD(+) | intracellular | 1.1.1.157, 1.1.1.35 | - | -
MNXR60329_i: (3S)-3-hydroxyacyl-CoA hydro-lyase | H2O + 2,3-didehydroadipoyl-CoA ⇌ 3-hydroxyadipyl-CoA | intracellular | 4.2.1.17 | CDB402_0699 | -
MNXR10200_i: L-Phenylalanine:oxygen oxidoreductase (deaminating) | H2O + dioxygen + L-phenylalanine ⇌ NH4(+) + keto-phenylpyruvate + hydrogen peroxide | intracellular | 1.4.3.2 | CDB402_0145 or CDB402_1470 or CDB402_1572 | -
MNXR8072_i: L-phenylalanine:pyruvate aminotransferase | pyruvate + L-phenylalanine ⇌ keto-phenylpyruvate + L-alanine zwitterion | intracellular | 2.6.1.58 | CDB402_0145 or CDB402_1470 or CDB402_1572 | -
MNXR3787_i: N-Benzoylglycine amidohydrolase | benzoate + glycine ⇌ N-benzoylglycine + H2O | intracellular | 3.5.1.32 | CDB402_1456 or MetaCyc_GI1X_1487_MONOMER | -
MNXR61239_i: 2-oxepin-2(3H)-ylideneacetyl-CoA hydrolyase | H2O + oxepin-CoA ⇌ 3-oxo-5,6-dehydrosuberyl-CoA semialdehyde | intracellular | 3.7.1.16 | MetaCyc_GI1X_2115_MONOMER | -
MNXR61234_i: 3-oxo-5,6-dehydrosuberyl-CoA semialdehyde:NADP+ oxidoreductase | H2O + 3-oxo-5,6-dehydrosuberyl-CoA semialdehyde + NADP(+) ⇌ 2 H(+) + 3-oxo-5,6-dehydrosuberyl-CoA + NADPH | intracellular | 1.17.1.7 | MetaCyc_GI1X_2115_MONOMER | -
MNXR19039_i: 2-(1,2-epoxy-1,2-dihydrophenyl)acetyl-CoA isomerase | oxepin-CoA ⇌ 2-(1,2-epoxy-1,2-dihydrophenyl)acetyl-CoA | intracellular | 5.3.3.18 | MetaCyc_GI1X_717_MONOMER | -
MNXR19040_i: phenylacetyl-CoA:oxygen oxidoreductase (1,2-epoxidizing) | H2O + 2-(1,2-epoxy-1,2-dihydrophenyl)acetyl-CoA + NADP(+) ⇌ H(+) + dioxygen + phenylacetyl-CoA(4-) + NADPH | intracellular | 1.14.13.149 | MetaCyc_GI1X_631_MONOMER | -
MNXR4073_i: Phenylacetate:CoA ligase | diphosphate(3-) + AMP + phenylacetyl-CoA(4-) ⇌ CoA + ATP + phenylacetate | intracellular | 6.2.1.-, 6.2.1.30 | - | -

Genes: CDB402_0145, CDB402_1470, CDB402_1572, MetaCyc_GI1X_185_MONOMER, MetaCyc_GI1X_1843_MONOMER, CDB402_1456, MetaCyc_GI1X_1487_MONOMER, CDB402_0699, MetaCyc_GI1X_2013_MONOMER, MetaCyc_GI1X_2014_MONOMER, MetaCyc_GI1X_2115_MONOMER, MetaCyc_GI1X_717_MONOMER, MetaCyc_GI1X_631_MONOMER